KBase model GCF_000024365.1: Exchange and demand reactions
Organism: Nakamurella multipartita DSM 44233
95 reactions.

Boundary reactions, extracellular space, leaves the system: Gly-Gln; Amylotriose; BET; Gly-Cys; GABA; D-Mannitol; L-methionine R-oxide; Sulfoacetate; hexanesulfonate; Gly-Met; Taurine; Maltohexaose; L-Cysteate; gly-asp-L; N-Acetyl-D-glucosamine; Gly-Phe; Thyminose; Glycerol-3-phosphate; Isethionate; D-Methionine; Sorbitol; Hg2+; Sucrose; Maltose; Nitrite; MOPS; Ala-His; Uracil; Ursin; Cys-Gly; Ala-Gln; L-Valine; Cd2+; BIOT; L-alanylglycine; Ala-Leu; L-Methionine S-oxide; GLUM; L-Arabinose; Pb; L-Methionine; Arsenate; CO2; Gly-Tyr; methanesulfonate; ala-L-asp-L; Gly-Leu; ala-L-glu-L; L-Lysine; Nitrate; gly-glu-L; met-L-ala-L; Xylose; Aminoethanol; L-Leucine; 4-Hydroxy-benzylalcohol; D-Ribose; Arsenite; gly-pro-L; Glycerol; PPi; TRHL; L-Proline; ethanesulfonate; Glycine; Salicin; L-Isoleucine; Dulcose; D-Mannose; L-Lactate; XAN; butanesulfonate; ala-L-Thr-L; gly-asn-L; D-Fructose.
Boundary reactions, extracellular space, both ways: Ca2+; O2; H+; Sulfate; Mn2+; Cl-; fe3; K+; Co2+; Phosphate; Cu2+; Zn2+; Mg; D-Glucose; NH3; Na+; H2O.
Boundary reactions, cytosol, leaves the system: Biomass; glycogen(n-1); S-Adenosyl-4-methylthio-2-oxobutanoate.